Organism: Escherichia coli O157:H7 str. TW14359
Category: Metabolite Pathway / Metabolic
Propagated by homology from PW001042

Reactions among these elements:
1. acyl-[acp]  + Glycerol 3-phosphate => a holo-[acyl-carrier protein] + LysoPA(14:0/0:0); catalysed by glycerol-3-phosphate acyltransferase
2. LysoPA(14:0/0:0) + Palmitoleyl-CoA => Coenzyme A + PA(14:0/16:1(9Z)); catalysed by 1-Acyl-sn-glycerol-3-phosphate acyltransferase
3. PA(14:0/16:1(9Z)) + Hydrogen Ion + Cytidine triphosphate => Pyrophosphate + CDP-DG(14:0/16:1(9Z)); catalysed by Phosphatidate cytidylyltransferase
4. PG(18:1(9Z)/14:0) + PE(14:0/16:1(9Z)) => Ethanolamine + CL(14:0/16:1(9Z)/18:1(9Z)/14:0); catalysed by cardiolipin synthase c
5. PG(18:1(9Z)/14:0) + PG(14:0/16:1(9Z)) => Glycerol + CL(14:0/16:1(9Z)/18:1(9Z)/14:0); catalysed by cardiolipin synthase
6. Tetradecanoyl-CoA  + Glycerol 3-phosphate => Coenzyme A + LysoPA(14:0/0:0); catalysed by Glycerol-3-phosphate acyltransferase, glycerol-3-phosphate acyltransferase

Proteins:
Glycerol-3-phosphate dehydrogenase [NAD(P)+]; Glycerol-3-phosphate acyltransferase; 1-acyl-sn-glycerol-3-phosphate acyltransferase; Phosphatidate cytidylyltransferase; CDP-diacylglycerol--serine O-phosphatidyltransferase; Phosphatidylserine decarboxylase proenzyme; CDP-diacylglycerol--glycerol-3-phosphate 3-phosphatidyltransferase; Phosphatidylglycerophosphatase B; Phosphatidylglycerophosphatase A; Cardiolipin synthase C; Cardiolipin synthase; Pyruvate dehydrogenase

Genes in the diagram:
gpsA, plsB, plsC, cdsA, pssA, psd, pgsA, pgpB, pgpA, clsC, ybhO, cls

Metabolites:
acyl-[acp] ; a holo-[acyl-carrier protein]; Carbon dioxide; CDP-DG(14:0/16:1(9Z)); CDP-DG(18:1(9Z)/14:0); CL(14:0/16:1(9Z)/18:1(9Z)/14:0); Coenzyme A; Cytidine monophosphate; Cytidine triphosphate; Dihydroxyacetone phosphate; Ethanolamine; Glycerol; Glycerol 3-phosphate; Hydrogen Ion; L-Serine; LysoPA(14:0/0:0); NADP; NADPH; PA(14:0/16:1(9Z)); Palmitoleyl-CoA; PE(14:0/16:1(9Z)); PG(14:0/16:1(9Z)); PG(18:1(9Z)/14:0); PGP(18:1(9Z)/14:0); Phosphate; PS(14:0/16:1(9Z)); Pyrophosphate; Tetradecanoyl-CoA ; Water

Description:
Phospholipids are membrane components in E. coli. The major phospholipids of E. coli are phosphatidylethanolamine, phosphatidylglycerol, and cardiolipin. All phospholipids contain sn-glycerol-3-phosphate esterified with fatty acids at the sn-1 and sn-2 positions. The reaction starts from a glycerone phosphate (dihydroxyacetone phosphate) produced in glycolysis. The glycerone phosphate is transformed into an sn-glycerol 3-phosphate (glycerol 3 phosphate) by NADPH-driven glycerol-3-phosphate dehydrogenase. sn-Glycerol 3-phosphate is transformed to a 1-acyl-sn-glycerol 3-phosphate (lysophosphatidic acid). This can be achieved by an sn-glycerol-3-phosphate acyltransferase that interacts either with a long-chain acyl-CoA or with an acyl-[acp]. The 1-acyl-sn-glycerol 3-phosphate is transformed into a 1,2-diacyl-sn-glycerol 3-phosphate (phosphatidic acid) through a 1-acylglycerol-3-phosphate O-acyltransferase. This compound is then converted into a CPD-diacylglycerol through a CTP phosphatidate cytididyltransferase. CPD-diacylglycerol can be transformed either into an L-1-phosphatidylserine or an L-1-phosphatidylglycerol-phosphate through a phosphatidylserine synthase or a phosphatidylglycerophosphate synthase, respectively. The L-1-phosphatidylserine transforms into L-1-phosphatidylethanolamine through a phosphatidylserine decarboxylase. On the other hand, L-1-phosphatidylglycerol-phosphate gets transformed into an L-1-phosphatidyl-glycerol through a phosphatidylglycerophosphatase. These 2 products combine to produce a cardiolipin and an ethanolamine. The L-1 phosphatidyl-glycerol can also interact with cardiolipin synthase resulting in a glycerol and a cardiolipin.

References:
PMID 8041620, PMID 9278503, PMID 16738553, PMID 10074094, PMID 6251087, PMID 6997313, PMID 1557036, PMID 2995358, PMID 2002065, PMID 9205837, PMID 3042771, PMID 7610040, PMID 3003065, PMID 8195097, PMID 9097040, PMID 2846511, PMID 8940025

Pathway: Phospholipid Biosynthesis CL(14:0/16:1(9Z)/18:1(9Z)/14:0) (SMP0603389, PW642485)